Reactions with no subsystem in Limosilactobacillus reuteri MM2-3
Subsystem of Lactobacillus_reuteri_MM2_3_ (opencobra/cobratoolbox), a genome-scale metabolic model of Limosilactobacillus reuteri MM2-3. It holds 1 reaction.

reaction | equation | compartment | EC | gene rule | PMID
biomass525 | 34.7965 Water + 0.0078094 Nicotinamide adenine dinucleotide + 0.0078094 acyl carrier protein + 0.0078094 Coenzyme A + 0.0078094 Nicotinamide adenine dinucleotide phosphate + 40.1701 ATP + 0.2091 GTP + 0.25601 L-glutamate(1-) + 0.25601 L-glutamine + 0.011747 dTTP + 0.12988 CTP + 0.011747 dATP + 0.011747 dCTP + 0.011747 dGTP + 0.23468 L-aspartate(1-) + 0.50006 L-alanine + 0.5958 Glycine + 0.092623 L-histidine + 0.43866 L-leucine + 0.24665 L-threonine + 0.0078094 S-Adenosyl-L-methionine + 0.08898 L-cysteine + 0.28827 L-argininium(1+) + 0.23468 L-asparagine + 0.0078094 calcium(2+) + 0.0078094 potassium + 0.0078094 Co2+ + 0.14027 UTP + 0.2097 L-serine + 0.0078094 Cu2+ + 0.33355 L-lysinium(1+) + 0.0078094 Fe2+ + 0.0078094 Fe3+ + 0.0078094 Flavin adenine dinucleotide oxidized + 0.14934 L-methionine + 0.18056 L-phenylalanine + 0.21543 L-proline + 0.13425 L-tyrosine + 0.28255 L-isoleucine + 0.0078094 magnesium + 0.0078094 Mn2+ + 0.0078094 Pyridoxal 5'-phosphate + 0.092476 Undecaprenyl diphosphate + 0.092476 Peptidoglycan polymer (n subunits) + 0.0078094 Riboflavin + 0.0078094 sulfate + 0.055157 L-tryptophan + 0.4116 L-valine + 0.0078094 Zinc + DNA replication + Protein biosynthesis + 0.0078094 Chloride + RNA transcription -> 40 proton + 39.9922 hydrogenphosphate + 0.6024 Diphosphate + 40 ADP + 0.0078094 apoprotein + Produced biomass + 0.092476 Peptidoglycan polymer (n-1 subunits) | cytosol | - | - | -